Cardiolipin Biosynthesis CL(14:0/20:4(5Z,8Z,11Z,14Z)/18:0/20:2(11Z,14Z)) (SMP0202095)

Organism: Homo sapiens
Category: Metabolic

Reactions among these elements:
1. Dihydroxyacetone phosphate + NADH => Glycerol 3-phosphate + NAD; catalysed by Glycerol-3-phosphate dehydrogenase [NAD(+)], cytoplasmic (GPD1)
2. CDP-DG(14:0/20:4(5Z,8Z,11Z,14Z)) + Glycerol 3-phosphate => PGP(14:0/20:4(5Z,8Z,11Z,14Z)) + Cytidine monophosphate; catalysed by CDP-diacylglycerol--glycerol-3-phosphate 3-phosphatidyltransferase, mitochondrial
3. Tetradecanoyl-CoA  + Glycerol 3-phosphate => Coenzyme A + LysoPA(14:0/0:0); catalysed by Glycerol-3-phosphate acyltransferase (GPAM), glycerol-3-phosphate acyltransferase
4. LysoPA(14:0/0:0) + Arachidonyl-CoA => Coenzyme A + PA(14:0/20:4(5Z,8Z,11Z,14Z)); catalysed by 1-Acyl-sn-glycerol-3-phosphate acyltransferase epsilon

Proteins:
Glycerol-3-phosphate dehydrogenase [NAD(+)], cytoplasmic (GPD1, P21695); 1-Acyl-sn-glycerol-3-phosphate acyltransferase epsilon (AGPAT5, Q9NUQ2); Phosphatidate cytidylyltransferase 2 (CDS2, O95674); CDP-diacylglycerol--glycerol-3-phosphate 3-phosphatidyltransferase, mitochondrial (PGS1, Q32NB8); Phosphatidylglycerophosphatase and protein-tyrosine phosphatase 1 (PTPMT1, Q8WUK0); Cardiolipin synthase (CRLS1, Q9UJA2); Glycerol-3-phosphate acyltransferase

Genes in the diagram:
GPAM

Metabolites:
Arachidonyl-CoA; CDP-DG(14:0/20:4(5Z,8Z,11Z,14Z)); Coenzyme A; Cytidine monophosphate; Cytidine triphosphate; Dihydroxyacetone phosphate; Glycerol 3-phosphate; Hydrogen Ion; LysoPA(14:0/0:0); NAD; NADH; PA(14:0/20:4(5Z,8Z,11Z,14Z)); PG(16:0/16:0); PGP(14:0/20:4(5Z,8Z,11Z,14Z)); Phosphate; Pyrophosphate; Tetradecanoyl-CoA ; Water

Description:
Cardiolipin (CL) is an important component of the inner mitochondrial membrane where it constitutes about 20% of the total lipid composition. It is essential for the optimal function of numerous enzymes that are involved in mitochondrial energy metabolism (Wikipedia). Cardiolipin biosynthesis occurs mainly in the mitochondria, but there also exists an alternative synthesis route for CDP-diacylglycerol that takes place in the endoplasmic reticulum. This second route may supplement this pathway. All membrane-localized enzymes are coloured dark green in the image. First, dihydroxyacetone phosphate (or glycerone phosphate) from glycolysis is used by the cytosolic enzyme glycerol-3-phosphate dehydrogenase [NAD(+)] to synthesize sn-glycerol 3-phosphate. Second, the mitochondrial outer membrane enzyme glycerol-3-phosphate acyltransferase esterifies an acyl-group to the sn-1 position of sn-glycerol 3-phosphate to form 1-acyl-sn-glycerol 3-phosphate (lysophosphatidic acid or LPA). Third, the enzyme 1-acyl-sn-glycerol-3-phosphate acyltransferase converts LPA into phosphatidic acid (PA or 1,2-diacyl-sn-glycerol 3-phosphate) by esterifying an acyl-group to the sn-2 position of the glycerol backbone. PA is then transferred to the inner mitochondrial membrane to continue cardiolipin synthesis. Fourth, magnesium-dependent phosphatidate cytidylyltransferase catalyzes the conversion of PA into CDP-diacylglycerol. Fifth, CDP-diacylglycerol--glycerol-3-phosphate 3-phosphatidyltransferase synthesizes phosphatidylglycerophosphate (PGP). Sixth, phosphatidylglycerophosphatase and protein-tyrosine phosphatase dephosphorylates PGP to form phosphatidylglycerol (PG). Last, cardiolipin synthase catalyzes the synthesis of cardiolipin by transferring a phosphatidyl group from a second CDP-diacylglycerol to PG. It requires a divalent metal cation cofactor.

References:
PMID 16678169, PMID 21173190, PMID 22409430, PMID 18238778, PMID 16460752, PMID 24549054, PMID 7772607, PMID 14702039, PMID 17974005